MetaCyc:L-glutamate degradation IV in an organism or community that the file does not name
Subsystem of Model Exported from COBRA Toolbox (emilpaulitz/PCM), a genome-scale metabolic model of an organism or community that the file does not name. It holds 4 reactions.

reaction | equation | compartment | EC | gene rule | PMID
R00261: L-glutamate 1-carboxy-lyase (4-aminobutanoate-forming) | Glutamate + H+, proton + 0.447799 prot_standard -> 4-Aminobutanoate + CO2, carbon dioxide | chloroplast | 4.1.1.15 | - | -
R01648: 4-aminobutanoate:2-oxoglutarate aminotransferase | alpha-Ketoglutarate, 2-Oxoglutarate + H+, proton + 4-Aminobutanoate + 0.447799 prot_standard -> Glutamate + Succinate semialdehyde | chloroplast | 2.6.1.19 | - | -
R01648_REV: 4-aminobutanoate:2-oxoglutarate aminotransferase (reversible) | Glutamate + Succinate semialdehyde + 0.447799 prot_standard -> alpha-Ketoglutarate, 2-Oxoglutarate + H+, proton + 4-Aminobutanoate | chloroplast | 2.6.1.19 | - | -
R00713: succinate-semialdehyde:NAD+ oxidoreductase | H2O, water + Succinate semialdehyde + NAD+ + 0.447799 prot_standard -> NADH + Succinate + H+, proton | chloroplast | 1.2.1.16, 1.2.1.24 | - | -